Butanoate metabolism in Homo sapiens
Subsystem of blankName (saracardoso/Metabolic_Models), a genome-scale metabolic model of Homo sapiens. It holds 7 reactions and 18 genes.

reaction | equation | compartment | EC | gene rule | PMID
MAR01436 | acetoacetate + ATP + CoA → acetoacetyl-CoA + AMP + PPi | cytosol | 6.2.1.16 | AACS | 4073493
MAR01434 | acetoacetyl-CoA + CoA ⇌ 2 acetyl-CoA | cytosol | 2.3.1.9 | ACAT2 | 10064897, 10806397, 1121274, 11330060, 15733928, 1679347, 16927236, 17236799, 1735445, 1979337, 3194209, 6131897, 6378901, 7911016, 8241273
MAR03163 | butyryl-CoA + FAD → crotonyl-CoA + FADH2 | mitochondria | 1.3.99.3 | ACAD10 or ACADM or ACADS or ACAD8 or ACAD9 or ACADSB or ACAD11 | 13295225, 3597357 Closed in the default model.
MAR07709 | (R)-3-hydroxybutanoyl-CoA ⇌ crotonyl-CoA + H2O | mitochondria | 4.2.1.55 | ECHDC2 | -
MAR04461 | (R)-3-hydroxybutanoate + NAD+ ⇌ acetoacetate + H+ + NADH | mitochondria | 1.1.1.30 | BDH1 or BDH2 | 1639787, 3355176, 3705199, 475768, 719045, 7686368, 8608144, 8679568
MAR04604 | acetoacetyl-CoA + acetyl-CoA + H2O → CoA + H+ + HMG-CoA | peroxisome | 2.3.3.10 | HMGCS1 | 11087424, 11108725, 1358203, 7893153
MAR05351 | 2-hydroxybutyrate + NAD+ ⇌ 2-oxobutyrate + H+ + NADH | cytosol | 1.1.1.27 | LDHB or UEVLD or LDHC or LDHAL6A or LDHAL6B | -